Organism: Bos taurus
Category: Metabolite Pathway / Metabolic
Propagated by homology from SMP0034144

Description
A triglyceride (TG, triacylglycerol, TAG, or triacylglyceride) is an ester derived from glycerol and three fatty acids. Triglycerides are the main constituents of body fat in humans and other animals, as well as vegetable fat. They are also present in the blood to enable the bidirectional transference of adipose fat and blood glucose from the liver, and are a major component of human skin oils. (Wikipedia) De novo biosynthesis of triglycerides is also known as the phosphatidic acid pathway, and it is mainly associated with the liver and adipose tissue. All membrane-localized enzymes are coloured dark green in the image. First, dihydroxyacetone phosphate (or glycerone phosphate) from glycolysis is used by the cytosolic enzyme glycerol-3-phosphate dehydrogenase [NAD(+)] to synthesize sn-glycerol 3-phosphate. Second, the mitochondrial outer membrane enzyme glycerol-3-phosphate acyltransferase esterifies an acyl-group to the sn-1 position of sn-glycerol 3-phosphate to form 1-acyl-sn-glycerol 3-phosphate (lysophosphatidic acid or LPA). The next three steps are localized to the endoplasmic reticulum membrane. The enzyme 1-acyl-sn-glycerol-3-phosphate acyltransferase converts LPA into phosphatidic acid (1,2-diacyl-sn-glycerol 3-phosphate) by esterifying an acyl-group to the sn-2 position of the glycerol backbone. Next, magnesium-dependent phosphatidate phosphatase catalyzes the conversion of phosphatidic acid into diacylglycerol. Last, the enzyme diacylglycerol O-acyltransferase synthesizes triacylglycerol from diacylglycerol and a fatty acyl-CoA.

Reactions among these elements
1. Dihydroxyacetone phosphate + NADH => Glycerol 3-phosphate + NAD; catalysed by Glycerol-3-phosphate dehydrogenase [NAD(+)], cytoplasmic (GPD1)
2. Eicosanoyl-CoA + Glycerol 3-phosphate => Coenzyme A + LysoPA(20:0/0:0); catalysed by Glycerol-3-phosphate acyltransferase (GNPAT)
3. LysoPA(20:0/0:0) + Isotetradecanoyl-CoA => Coenzyme A + PA(20:0/i-14:0); catalysed by 1-Acyl-sn-glycerol-3-phosphate acyltransferase (AGPAT1)
4. PA(20:0/i-14:0) + Water => DG(20:0/i-14:0/0:0) + Phosphate; catalysed by Phosphatidate phosphatase
5. DG(20:0/i-14:0/0:0) + Anteisopentacosanoyl-CoA => TG(20:0/i-14:0/a-25:0) + Coenzyme A; catalysed by Diacylglycerol O-acyltransferase

Proteins
Glycerol-3-phosphate dehydrogenase [NAD(+)], cytoplasmic (GPD1, Q5EA88)

Metabolites
Anteisopentacosanoyl-CoA; Coenzyme A; DG(20:0/i-14:0/0:0); Dihydroxyacetone phosphate; Eicosanoyl-CoA; Glycerol 3-phosphate; Hydrogen Ion; Isotetradecanoyl-CoA; LysoPA(20:0/0:0); NAD; NADH; PA(20:0/i-14:0); Phosphate; TG(20:0/i-14:0/a-25:0); Water

References
PMID 16305752, PMID 16276094, PMID 11860120, PMID 19393038, PMID 11827942, PMID 12077321

Pathway: De Novo Triacylglycerol Biosynthesis TG(20:0/i-14:0/a-25:0) (SMP0159876, PW161545)